A KEGG organism pathway
Organism: Agrobacterium fabrum (Prokaryotes > Bacteria > Alphaproteobacteria > Agrobacterium) (part 2 of 2)
Projected from a reference pathway through KEGG orthologs, so not all of it need apply to this organism.

## Reaction sequence 14
(5) New starting compound: D-Ribulose 5-phosphate => L-3,4-Dihydroxybutan-2-one 4-phosphate. D-Ribulose 5-phosphate <=> L-3,4-Dihydroxybutan-2-one 4-phosphate + Formate (R07281, EC 4.1.99.12). Catalysed by 3,4-dihydroxy 2-butanone 4-phosphate synthase: ribB (Atu1895); 3,4-dihydroxy 2-butanone 4-phosphate synthase / GTP cyclohydrolase II: ribA.
(6) 5-Amino-6-(1-D-ribitylamino)uracil + L-3,4-Dihydroxybutan-2-one 4-phosphate => 6,7-Dimethyl-8-(D-ribityl)lumazine. 5-Amino-6-(1-D-ribitylamino)uracil + L-3,4-Dihydroxybutan-2-one 4-phosphate <=> 6,7-Dimethyl-8-(D-ribityl)lumazine + 2 H2O + Orthophosphate (R04457, EC 2.5.1.78). Catalysed by 6,7-dimethyl-8-ribityllumazine synthase: ribH (Atu1171).
(7) 6,7-Dimethyl-8-(D-ribityl)lumazine => Riboflavin. 2 6,7-Dimethyl-8-(D-ribityl)lumazine <=> Riboflavin + 5-Amino-6-(1-D-ribitylamino)uracil (R00066, EC 2.5.1.9). Catalysed by riboflavin synthase: ribc (Atu1169).
(8) Riboflavin => FMN. ATP + Riboflavin <=> ADP + FMN (R00549, EC 2.7.1.26). Catalysed by riboflavin kinase / FMN adenylyltransferase: ribF (Atu0685).
(9) FMN => FAD. ATP + FMN <=> Diphosphate + FAD (R00161, EC 2.7.7.2). Catalysed by riboflavin kinase / FMN adenylyltransferase: ribF.

## Reaction sequence 15 (genes listed for only part of it)
(1) Malonyl-[acyl-carrier protein] => Malonyl-[acp] methyl ester. Reaction R09543. No gene is listed for this step.
(2) Malonyl-[acp] methyl ester => 3-Ketoglutaryl-[acp] methyl ester. Malonyl-[acp] methyl ester + Malonyl-[acyl-carrier protein] <=> 3-Ketoglutaryl-[acp] methyl ester + CO2 + Acyl-carrier protein (R10115, EC 2.3.1.179, 2.3.1.41). Catalysed by 3-oxoacyl-[acyl-carrier-protein] synthase I: fabB (Atu0150); 3-oxoacyl-[acyl-carrier-protein] synthase II: fabF (Atu1097), fabF (Atu1596), fabF (Atu1597), fabF (Atu4216).
(3) 3-Ketoglutaryl-[acp] methyl ester => 3-Hydroxyglutaryl-[acp] methyl ester. 3-Ketoglutaryl-[acp] methyl ester + NADPH + H+ <=> 3-Hydroxyglutaryl-[acp] methyl ester + NADP+ (R10116, EC 1.1.1.100). Catalysed by 3-oxoacyl-[acyl-carrier protein] reductase: Atu0990, fabG (Atu1095), Atu3026, fabG (Atu3531), Atu4877, fabG (Atu5122), fabG (Atu5250).
(4) 3-Hydroxyglutaryl-[acp] methyl ester => Enoylglutaryl-[acp] methyl ester. 3-Hydroxyglutaryl-[acp] methyl ester <=> Enoylglutaryl-[acp] methyl ester + H2O (R10117, EC 4.2.1.59). Catalysed by 3-hydroxyacyl-[acyl-carrier-protein] dehydratase: fabZ (Atu1383), fabZ (Atu1599).
(5) Enoylglutaryl-[acp] methyl ester => Glutaryl-[acp] methyl ester. Enoylglutaryl-[acp] methyl ester + NADPH + H+ <=> Glutaryl-[acp] methyl ester + NADP+ (R10118, EC 1.3.1.10). Catalysed by enoyl-[acyl-carrier protein] reductase I: fabI (Atu0149), fabI (Atu0757).
(6) Glutaryl-[acp] methyl ester => 3-Ketopimeloyl-[acp] methyl ester. Glutaryl-[acp] methyl ester + Malonyl-[acyl-carrier protein] <=> 3-Ketopimeloyl-[acp] methyl ester + CO2 + Acyl-carrier protein (R10119, EC 2.3.1.179, 2.3.1.41). Catalysed by 3-oxoacyl-[acyl-carrier-protein] synthase I: fabB; 3-oxoacyl-[acyl-carrier-protein] synthase II: fabF.
(7) 3-Ketopimeloyl-[acp] methyl ester => 3-Hydroxypimeloyl-[acp] methyl ester. 3-Ketopimeloyl-[acp] methyl ester + NADPH + H+ <=> 3-Hydroxypimeloyl-[acp] methyl ester + NADP+ (R10120, EC 1.1.1.100). Catalysed by 3-oxoacyl-[acyl-carrier protein] reductase: Atu0990, fabG, Atu3026, Atu4877.
(8) 3-Hydroxypimeloyl-[acp] methyl ester => Enoylpimeloyl-[acp] methyl ester. 3-Hydroxypimeloyl-[acp] methyl ester <=> Enoylpimeloyl-[acp] methyl ester + H2O (R10121, EC 4.2.1.59). Catalysed by 3-hydroxyacyl-[acyl-carrier-protein] dehydratase: fabZ.
(9) Enoylpimeloyl-[acp] methyl ester => Pimeloyl-[acyl-carrier protein] methyl ester. Enoylpimeloyl-[acp] methyl ester + NADPH + H+ <=> Pimeloyl-[acyl-carrier protein] methyl ester + NADP+ (R10122, EC 1.3.1.10). Catalysed by enoyl-[acyl-carrier protein] reductase I: fabI.
(10) Pimeloyl-[acyl-carrier protein] methyl ester => Pimeloyl-[acyl-carrier protein]. Reaction R09725. No gene is listed for this step.

## Reaction sequence 16 (genes listed for only part of it)
(1) Chorismate <=> 4-Hydroxybenzoate. Reaction R01302. No gene is listed for this step.
(2) 4-Hydroxybenzoate + all-trans-Polyprenyl diphosphate => 4-Hydroxy-3-polyprenylbenzoate. all-trans-Polyprenyl diphosphate + 4-Hydroxybenzoate <=> 4-Hydroxy-3-polyprenylbenzoate + Diphosphate (R05000, EC 2.5.1.39). Catalysed by 4-hydroxybenzoate polyprenyltransferase: ubiA (Atu0651).
(3) 4-Hydroxy-3-polyprenylbenzoate => 2-Polyprenylphenol. 2-Polyprenylphenol + CO2 <=> 4-Hydroxy-3-polyprenylbenzoate (R04985, EC 4.1.1.98). Catalysed by 4-hydroxy-3-polyprenylbenzoate decarboxylase: Atu4394; flavin prenyltransferase: Atu4393.
(4) 2-Polyprenylphenol => 2-Polyprenyl-6-hydroxyphenol. 2-Polyprenylphenol + Prephenate + Acceptor <=> 2-Polyprenyl-6-hydroxyphenol + Phenylpyruvate + CO2 + Reduced acceptor (R13439, EC 1.97.1.15). Catalysed by 2-(all-trans-polyprenyl)phenol 6-hydroxylase (prephenate) UbiU: Atu4397; 2-(all-trans-polyprenyl)phenol 6-hydroxylase (prephenate) UbiV: Atu4398.
(5) 2-Polyprenyl-6-hydroxyphenol => 2-Polyprenyl-6-methoxyphenol. 2-Polyprenyl-6-hydroxyphenol + S-Adenosyl-L-methionine <=> 2-Polyprenyl-6-methoxyphenol + S-Adenosyl-L-homocysteine (R08769, EC 2.1.1.222). Catalysed by 2-polyprenyl-6-hydroxyphenyl methylase / 3-demethylubiquinone-9 3-methyltransferase: ubiG (Atu3508).
(6) 2-Polyprenyl-6-methoxyphenol => 2-Methoxy-6-all-trans-polyprenyl-1,4-benzoquinol. 2-Polyprenyl-6-methoxyphenol + Prephenate + Acceptor <=> 2-Methoxy-6-all-trans-polyprenyl-1,4-benzoquinol + Phenylpyruvate + CO2 + Reduced acceptor (R13440, EC 1.97.1.15). Catalysed by 2-(all-trans-polyprenyl)phenol 6-hydroxylase (prephenate) UbiU: Atu4397; 2-(all-trans-polyprenyl)phenol 6-hydroxylase (prephenate) UbiV: Atu4398.
(7) 2-Methoxy-6-all-trans-polyprenyl-1,4-benzoquinol => 5-Methoxy-2-methyl-3-(all-trans-polyprenyl)benzene-1,4-diol. S-Adenosyl-L-methionine + 2-Methoxy-6-all-trans-polyprenyl-1,4-benzoquinol <=> S-Adenosyl-L-homocysteine + 5-Methoxy-2-methyl-3-(all-trans-polyprenyl)benzene-1,4-diol (R09737, EC 2.1.1.201). Catalysed by demethylmenaquinone methyltransferase / 2-methoxy-6-polyprenyl-1,4-benzoquinol methylase: ubiE (Atu0320).
(8) 5-Methoxy-2-methyl-3-(all-trans-polyprenyl)benzene-1,4-diol => 3-Demethylubiquinol. 5-Methoxy-2-methyl-3-(all-trans-polyprenyl)benzene-1,4-diol + Prephenate + Acceptor <=> 3-Demethylubiquinol + Phenylpyruvate + CO2 + Reduced acceptor (R13441, EC 1.97.1.15). Catalysed by 2-(all-trans-polyprenyl)phenol 6-hydroxylase (prephenate) UbiU: Atu4397; 2-(all-trans-polyprenyl)phenol 6-hydroxylase (prephenate) UbiV: Atu4398.
(9) 3-Demethylubiquinol => Ubiquinol. S-Adenosyl-L-methionine + 3-Demethylubiquinol <=> S-Adenosyl-L-homocysteine + Ubiquinol (R12657, EC 2.1.1.64). Catalysed by 2-polyprenyl-6-hydroxyphenyl methylase / 3-demethylubiquinone-9 3-methyltransferase: ubiG.

## Reaction sequence 17
(1) L-Glutamine => Carbamoyl phosphate. 2 ATP + L-Glutamine + HCO3- + H2O <=> 2 ADP + Orthophosphate + L-Glutamate + Carbamoyl phosphate (R00575, EC 6.3.5.5). Catalysed by carbamoyl-phosphate synthase large subunit: carB (Atu2178); carbamoyl-phosphate synthase small subunit: carA (Atu2170).
(2) Carbamoyl phosphate => N-Carbamoyl-L-aspartate. Carbamoyl phosphate + L-Aspartate <=> Orthophosphate + N-Carbamoyl-L-aspartate (R01397, EC 2.1.3.2). Catalysed by aspartate carbamoyltransferase catalytic subunit: pyrB (Atu1308).
(3) N-Carbamoyl-L-aspartate => (S)-Dihydroorotate. (S)-Dihydroorotate + H2O <=> N-Carbamoyl-L-aspartate (R01993, EC 3.5.2.3). Catalysed by dihydroorotase: pyrC (Atu0399), pyrC (Atu1307), Atu3266.
(4) (S)-Dihydroorotate => Orotate. (S)-Dihydroorotate + Quinone <=> Orotate + Hydroquinone (R01868, EC 1.3.5.2). Catalysed by dihydroorotate dehydrogenase: pyrD (Atu0486).
(5) Orotate + 5-Phospho-alpha-D-ribose 1-diphosphate => Orotidine 5'-phosphate. Orotidine 5'-phosphate + Diphosphate <=> Orotate + 5-Phospho-alpha-D-ribose 1-diphosphate (R01870, EC 2.4.2.10). Catalysed by orotate phosphoribosyltransferase: pyrE (Atu0400).
(6) Orotidine 5'-phosphate => UMP. Orotidine 5'-phosphate <=> UMP + CO2 (R00965, EC 4.1.1.23). Catalysed by orotidine-5'-phosphate decarboxylase: pyrF (Atu0298).

## Reaction sequence 18 (genes listed for only part of it)
(1) D-Erythrose 4-phosphate <=> 4-Phospho-D-erythronate. Reaction R01825. No gene is listed for this step.
(2) 4-Phospho-D-erythronate <=> 2-Oxo-3-hydroxy-4-phosphobutanoate. Reaction R04210. No gene is listed for this step.
(3) 2-Oxo-3-hydroxy-4-phosphobutanoate <=> O-Phospho-4-hydroxy-L-threonine. O-Phospho-4-hydroxy-L-threonine + 2-Oxoglutarate <=> 2-Oxo-3-hydroxy-4-phosphobutanoate + L-Glutamate (R05085, EC 2.6.1.52). Catalysed by phosphoserine aminotransferase: serC (Atu3707).
(4) O-Phospho-4-hydroxy-L-threonine => 2-Amino-3-oxo-4-phosphonooxybutyrate. O-Phospho-4-hydroxy-L-threonine + NAD+ <=> 2-Amino-3-oxo-4-phosphonooxybutyrate + NADH + H+ (R05681, EC 1.1.1.262). Catalysed by 4-hydroxythreonine-4-phosphate dehydrogenase: pdxA (Atu1104).
(5) 2-Amino-3-oxo-4-phosphonooxybutyrate => 3-Amino-2-oxopropyl phosphate. 2-Amino-3-oxo-4-phosphonooxybutyrate <=> 3-Amino-2-oxopropyl phosphate + CO2 (R07406, EC 1.1.1.262). Catalysed by 4-hydroxythreonine-4-phosphate dehydrogenase: pdxA.
(6) 3-Amino-2-oxopropyl phosphate => Pyridoxine phosphate. 3-Amino-2-oxopropyl phosphate + 1-Deoxy-D-xylulose 5-phosphate <=> Pyridoxine phosphate + Orthophosphate + 2 H2O (R05838, EC 2.6.99.2). Catalysed by pyridoxine 5-phosphate synthase: pdxJ (Atu2024).
(7) Pyridoxine phosphate => Pyridoxal phosphate. Pyridoxine phosphate + Oxygen <=> Hydrogen peroxide + Pyridoxal phosphate (R00278, EC 1.4.3.5). Catalysed by pyridoxamine 5'-phosphate oxidase: pdxH (Atu0760).

## Reaction sequence 19 (genes listed for only part of it)
(1) Sulfur-carrier protein => Adenylyl-[sulfur-carrier protein]. Reaction R07459. No gene is listed for this step.
(2) Adenylyl-[sulfur-carrier protein] => Thiocarboxy-[sulfur-carrier protein]. Reaction R07461. No gene is listed for this step.
(3) New starting compound: Glycine => Iminoglycine. Glycine + Oxygen <=> Iminoglycine + Hydrogen peroxide (R07463, EC 1.4.3.19). Catalysed by glycine oxidase: Atu2330, thiO (Atu2568).
(4) 1-Deoxy-D-xylulose 5-phosphate + Iminoglycine + Thiocarboxy-[sulfur-carrier protein] => 2-[(2R,5Z)-2-Carboxy-4-methylthiazol-5(2H)-ylidene]ethyl phosphate. 1-Deoxy-D-xylulose 5-phosphate + Iminoglycine + Thiocarboxy-[sulfur-carrier protein] <=> 2-[(2R,5Z)-2-Carboxy-4-methylthiazol-5(2H)-ylidene]ethyl phosphate + Sulfur-carrier protein + 2 H2O (R10247, EC 2.8.1.10). Catalysed by thiazole synthase: thiG (Atu2566).
(5) 2-[(2R,5Z)-2-Carboxy-4-methylthiazol-5(2H)-ylidene]ethyl phosphate => 2-(2-Carboxy-4-methylthiazol-5-yl)ethyl phosphate. Reaction R09977. No gene is listed for this step.
(6) New starting compound: Aminoimidazole ribotide => 4-Amino-2-methyl-5-(phosphooxymethyl)pyrimidine. Aminoimidazole ribotide + S-Adenosyl-L-methionine <=> 4-Amino-2-methyl-5-(phosphooxymethyl)pyrimidine + 5'-Deoxyadenosine + L-Methionine + Formate + CO (R03472, EC 4.1.99.17). Catalysed by phosphomethylpyrimidine synthase: thiC (Atu2569).
(7) 4-Amino-2-methyl-5-(phosphooxymethyl)pyrimidine => 4-Amino-5-hydroxymethyl-2-methylpyrimidine diphosphate. ATP + 4-Amino-2-methyl-5-(phosphooxymethyl)pyrimidine <=> ADP + 4-Amino-5-hydroxymethyl-2-methylpyrimidine diphosphate (R04509, EC 2.7.4.7). Catalysed by hydroxymethylpyrimidine/phosphomethylpyrimidine kinase: thiD (Atu3290).
(8) 4-Amino-5-hydroxymethyl-2-methylpyrimidine diphosphate + 2-(2-Carboxy-4-methylthiazol-5-yl)ethyl phosphate => Thiamin monophosphate. 4-Amino-5-hydroxymethyl-2-methylpyrimidine diphosphate + 2-(2-Carboxy-4-methylthiazol-5-yl)ethyl phosphate <=> Thiamin monophosphate + Diphosphate + CO2 (R10712, EC 2.5.1.3). Catalysed by thiamine-phosphate pyrophosphorylase: Atu3289, thiE (Atu3750).
(9) Thiamin monophosphate => Thiamin diphosphate. Reaction R00617. No gene is listed for this step.

## Reaction sequence 20 (genes listed for only part of it)
(1) L-Valine <=> 3-Methyl-2-oxobutanoic acid. L-Valine + 2-Oxoglutarate <=> 3-Methyl-2-oxobutanoic acid + L-Glutamate (R01214, EC 2.6.1.42). Catalysed by branched-chain amino acid aminotransferase: ilvE (Atu0871).
(2) 3-Methyl-2-oxobutanoic acid => 2-Dehydropantoate. 5,10-Methylenetetrahydrofolate + 3-Methyl-2-oxobutanoic acid + H2O <=> Tetrahydrofolate + 2-Dehydropantoate (R01226, EC 2.1.2.11). Catalysed by 3-methyl-2-oxobutanoate hydroxymethyltransferase: panB (Atu3483).
(3) 2-Dehydropantoate => (R)-Pantoate. Reaction R02472. No gene is listed for this step.
(4) New starting compound: L-Aspartate => beta-Alanine. L-Aspartate <=> beta-Alanine + CO2 (R00489, EC 4.1.1.11). Catalysed by aspartate 1-decarboxylase: panD (Atu3667).
(5) (R)-Pantoate + beta-Alanine => Pantothenate. ATP + (R)-Pantoate + beta-Alanine <=> AMP + Diphosphate + Pantothenate (R02473, EC 6.3.2.1). Catalysed by pantoate--beta-alanine ligase: panC (Atu3482).

## Reaction sequence 21 (genes listed for only part of it)
(1) Tetrahydrofolate => 5,10-Methylenetetrahydrofolate. 5,10-Methylenetetrahydrofolate + Glycine + H2O <=> Tetrahydrofolate + L-Serine (R00945, EC 2.1.2.1). Catalysed by glycine hydroxymethyltransferase: glyA (Atu1165), glyA (Atu4314).
(2) 5,10-Methylenetetrahydrofolate <=> 5,10-Methenyltetrahydrofolate. 5,10-Methylenetetrahydrofolate + NADP+ <=> 5,10-Methenyltetrahydrofolate + NADPH (R01220, EC 1.5.1.5). Catalysed by methylenetetrahydrofolate dehydrogenase (NADP+) / methenyltetrahydrofolate cyclohydrolase: folD (Atu0589).
(3) 5,10-Methenyltetrahydrofolate <=> 10-Formyltetrahydrofolate. 5,10-Methenyltetrahydrofolate + H2O <=> 10-Formyltetrahydrofolate + H+ (R01655, EC 3.5.4.9). Catalysed by methylenetetrahydrofolate dehydrogenase (NADP+) / methenyltetrahydrofolate cyclohydrolase: folD.
(4) 10-Formyltetrahydrofolate => Tetrahydrofolate. Reaction R00943. No gene is listed for this step.

## Further reactions
* Demethylmenaquinol => Menaquinol. Demethylmenaquinol + S-Adenosyl-L-methionine <=> Menaquinol + S-Adenosyl-L-homocysteine (R09736, EC 2.1.1.163). Catalysed by demethylmenaquinone methyltransferase / 2-methoxy-6-polyprenyl-1,4-benzoquinol methylase: ubiE.
* 2-Polyprenyl-6-methoxyphenol => 2-Methoxy-6-all-trans-polyprenyl-1,4-benzoquinol. 2-Polyprenyl-6-methoxyphenol + Oxygen <=> 2-Methoxy-6-all-trans-polyprenyl-1,4-benzoquinol + H2O (R12658, EC 1.14.13.-). Catalysed by 2-octaprenyl-6-methoxyphenol hydroxylase: ubiH (Atu1794), Atu2755.
* Coproporphyrin III => Fe-coproporphyrin III. Fe-coproporphyrin III + 2 H+ <=> Coproporphyrin III + Fe2+ (R11329, EC 4.99.1.9). Catalysed by protoporphyrin/coproporphyrin ferrochelatase: hemH.
* Glycine => 5-Aminolevulinate. Succinyl-CoA + Glycine <=> 5-Aminolevulinate + CoA + CO2 (R00830, EC 2.3.1.37). Catalysed by 5-aminolevulinate synthase: hemA (Atu2613).
* Sirohydrochlorin => Siroheme. Siroheme + 2 H+ <=> Fe2+ + Sirohydrochlorin (R02864, EC 4.99.1.4). Catalysed by uroporphyrin-III C-methyltransferase / precorrin-2 dehydrogenase / sirohydrochlorin ferrochelatase: cysG.
* D-Glucose 1-phosphate => UDP-glucose. UTP + D-Glucose 1-phosphate <=> Diphosphate + UDP-glucose (R00289, EC 2.7.7.9). Catalysed by UTP--glucose-1-phosphate uridylyltransferase: galU (Atu3778), exoN (Atu4050).
* UDP-glucose => UDP-glucuronate. UDP-glucose + H2O + 2 NAD+ <=> UDP-glucuronate + 2 NADH + 2 H+ (R00286, EC 1.1.1.22). Catalysed by UDPglucose 6-dehydrogenase: ugdH (Atu4149).
* L-Gulonate => L-Gulono-1,4-lactone. L-Gulono-1,4-lactone + H2O <=> L-Gulonate (R02933, EC 3.1.1.17). Catalysed by gluconolactonase: Atu4029.
* Thiamine => Thiamin diphosphate. ATP + Thiamine <=> AMP + Thiamin diphosphate (R00619, EC 2.7.6.2). Catalysed by thiamine pyrophosphokinase: Atu2717.
* 3-Aminopropanal => beta-Alanine. 3-Aminopropanal + NAD+ + H2O <=> beta-Alanine + NADH + H+ (R00904, EC 1.2.1.3). Catalysed by aldehyde dehydrogenase (NAD+): Atu3401, Atu3950, Atu4153, Atu4849.
* 8-Amino-7-(carboxyamino)nonanoate => Dethiobiotin. 8-Amino-7-(carboxyamino)nonanoate + ATP <=> Dethiobiotin + ADP + Orthophosphate (R12934, EC 6.3.3.3). Catalysed by dethiobiotin synthetase: bioD.
* Chorismate => 4-Amino-4-deoxychorismate. Chorismate + L-Glutamine <=> 4-Amino-4-deoxychorismate + L-Glutamate (R01716, EC 2.6.1.85). Catalysed by para-aminobenzoate synthetase component I: pabB (Atu1676).
* 4-Amino-4-deoxychorismate => 4-Aminobenzoate. 4-Amino-4-deoxychorismate <=> 4-Aminobenzoate + Pyruvate (R05553, EC 4.1.3.38). Catalysed by 4-amino-4-deoxychorismate lyase: Atu3766.
* Phylloquinone => Phylloquinol. Phylloquinone + NADH + H+ <=> Phylloquinol + NAD+ (R03816, EC 1.6.5.2). Catalysed by NAD(P)H dehydrogenase (quinone): wrbA (Atu1728).
* Heme => Heme O. Heme + H2O + trans,trans-Farnesyl diphosphate <=> Heme O + Diphosphate (R07411, EC 2.5.1.141). Catalysed by heme o synthase: ctaB (Atu0769).
* Heme O => Heme A. Heme O + H2O + 2 Acceptor <=> Heme A + 2 Reduced acceptor (R07412, EC 1.17.99.9). Catalysed by heme a synthase: cox15 (Atu1242).
* GTP => 7,8-Dihydroneopterin 3'-triphosphate. GTP + H2O <=> 7,8-Dihydroneopterin 3'-triphosphate + Formate (R00424, EC 3.5.4.16). Catalysed by GTP cyclohydrolase IA: folE.
* 7,8-Dihydroneopterin 3'-triphosphate => 6-Pyruvoyltetrahydropterin. 7,8-Dihydroneopterin 3'-triphosphate <=> 6-Pyruvoyltetrahydropterin + Triphosphate (R04286, EC 4.2.3.12). Catalysed by 6-pyruvoyltetrahydropterin/6-carboxytetrahydropterin synthase: exsC (Atu3345).
* 4-Methyl-5-(2-phosphooxyethyl)thiazole + 4-Amino-5-hydroxymethyl-2-methylpyrimidine diphosphate => Thiamin monophosphate. 4-Amino-5-hydroxymethyl-2-methylpyrimidine diphosphate + 4-Methyl-5-(2-phosphooxyethyl)thiazole <=> Diphosphate + Thiamin monophosphate (R03223, EC 2.5.1.3). Catalysed by thiamine-phosphate pyrophosphorylase: Atu3289, thiE.
* Menaquinone => Menaquinol. Menaquinone + H+ + NADH <=> Menaquinol + NAD+ (R02964, EC 1.6.5.2). Catalysed by NAD(P)H dehydrogenase (quinone): wrbA.
* NAD+ => NADP+. ATP + NAD+ <=> ADP + NADP+ (R00104, EC 2.7.1.23). Catalysed by NAD+ kinase: Atu1345.
* Dihydrofolate <=> Folate. Dihydrofolate + NAD+ <=> Folate + NADH + H+ (R02235, EC 1.5.1.3). Catalysed by dihydrofolate reductase: folA.
* Folate => Tetrahydrofolate. Tetrahydrofolate + 2 NAD+ <=> Folate + 2 NADH + 2 H+ (R00937, EC 1.5.1.3). Catalysed by dihydrofolate reductase: folA.
* Tetrahydrofolate <=> THF-L-glutamate. ATP + Tetrahydrofolate + L-Glutamate <=> ADP + Orthophosphate + THF-L-glutamate (R00942, EC 6.3.2.17). Catalysed by dihydrofolate synthase / folylpolyglutamate synthase: folC.
* Folate => Tetrahydrofolate. Tetrahydrofolate + 2 NADP+ <=> Folate + 2 NADPH + 2 H+ (R00940, EC 1.5.1.3). Catalysed by dihydrofolate reductase: folA.
* Dihydrofolate <=> Folate. Dihydrofolate + NADP+ <=> Folate + NADPH + H+ (R02236, EC 1.5.1.3). Catalysed by dihydrofolate reductase: folA.
* UDP-glucuronate <=> UDP-D-galacturonate (R01385, EC 5.1.3.6). Catalysed by UDP-glucuronate 4-epimerase: lspL (Atu4148).
* 4-Amino-5-hydroxymethyl-2-methylpyrimidine => 4-Amino-2-methyl-5-(phosphooxymethyl)pyrimidine. ATP + 4-Amino-5-hydroxymethyl-2-methylpyrimidine <=> ADP + 4-Amino-2-methyl-5-(phosphooxymethyl)pyrimidine (R03471, EC 2.7.1.49). Catalysed by hydroxymethylpyrimidine/phosphomethylpyrimidine kinase: thiD.
* 5-(2-Hydroxyethyl)-4-methylthiazole => 4-Methyl-5-(2-phosphooxyethyl)thiazole. ATP + 5-(2-Hydroxyethyl)-4-methylthiazole <=> ADP + 4-Methyl-5-(2-phosphooxyethyl)thiazole (R04448, EC 2.7.1.50). Catalysed by hydroxyethylthiazole kinase: Atu3288.
* Enzyme N6-(dihydrolipoyl)lysine <=> Enzyme N6-(lipoyl)lysine. Enzyme N6-(dihydrolipoyl)lysine + NAD+ <=> Enzyme N6-(lipoyl)lysine + NADH + H+ (R07618, EC 1.8.1.4). Catalysed by dihydrolipoyl dehydrogenase: lpdA (Atu1434), lpdA (Atu2632).
* Pyridoxal <=> Pyridoxal phosphate. ATP + Pyridoxal <=> ADP + Pyridoxal phosphate (R00174, EC 2.7.1.35). Catalysed by pyridoxine kinase: pdxK (Atu2487).
* L-Methionine => S-Adenosyl-L-methionine. Orthophosphate + Diphosphate + S-Adenosyl-L-methionine <=> ATP + L-Methionine + H2O (R00177, EC 2.5.1.6). Catalysed by S-adenosylmethionine synthetase: metK (Atu0362).
* Nicotinamide => Nicotinate. Nicotinamide + H2O <=> Nicotinate + Ammonia (R01268, EC 3.5.1.19). Catalysed by nicotinamidase/pyrazinamidase: pncA (Atu2066).
* Nicotinate => Nicotinate D-ribonucleotide. Nicotinate D-ribonucleotide + Diphosphate + ADP + Orthophosphate <=> Nicotinate + 5-Phospho-alpha-D-ribose 1-diphosphate + ATP + H2O + H+ (R01724, EC 6.3.4.21). Catalysed by nicotinate phosphoribosyltransferase: pncB (Atu0213).
* Cob(I)alamin => Cobamide coenzyme. ATP + Cob(I)alamin <=> Triphosphate + Cobamide coenzyme (R01492, EC 2.5.1.17). Catalysed by cob(I)alamin adenosyltransferase: Atu3593; cob(I)alamin adenosyltransferase: cobO.
* Pyridoxine <=> Pyridoxine phosphate. ATP + Pyridoxine <=> ADP + Pyridoxine phosphate (R01909, EC 2.7.1.35). Catalysed by pyridoxine kinase: pdxK.
* 3-(4-Hydroxyphenyl)pyruvate => Homogentisate. 3-(4-Hydroxyphenyl)pyruvate + Oxygen <=> Homogentisate + CO2 (R02521, EC 1.13.11.27). Catalysed by 4-hydroxyphenylpyruvate dioxygenase: Atu4529.
* L-Cysteine => [Enzyme]-S-sulfanylcysteine. [Enzyme]-cysteine + L-Cysteine <=> [Enzyme]-S-sulfanylcysteine + L-Alanine (R07460, EC 2.8.1.7). Catalysed by cysteine desulfurase: nifS (Atu1825).
* Reduced FMN => Dimethylbenzimidazole. Reduced FMN + Oxygen <=> Dimethylbenzimidazole + D-Erythrose 4-phosphate + H2O (R09083, EC 1.13.11.79). Catalysed by 5,6-dimethylbenzimidazole synthase: Atu1654.
* 7,8-Dihydrobiopterin => Tetrahydrobiopterin. Tetrahydrobiopterin + NADP+ <=> 7,8-Dihydrobiopterin + NADPH + H+ (R11765, EC 1.5.1.3). Catalysed by dihydrofolate reductase: folA.
* THF-polyglutamate <=> THF-polyglutamate. ATP + THF-polyglutamate(n) + L-Glutamate <=> ADP + Orthophosphate + THF-polyglutamate(n+1) (R04241, EC 6.3.2.17). Catalysed by dihydrofolate synthase / folylpolyglutamate synthase: folC.

## Other genes on the map
* Atu4396: conserved hypothetical protein [K24843]

The pathway described above: Biosynthesis of cofactors - Agrobacterium fabrum
KEGG pathway atu01240

## Modules complete in this genome
* Tetrahydrofolate biosynthesis, GTP => THF (M00126)
* Adenine ribonucleotide biosynthesis, IMP => ADP,ATP (M00049)
* Pyrimidine ribonucleotide biosynthesis, UMP => UDP/UTP,CDP/CTP (M00052)
* NAD biosynthesis, aspartate => quinolinate => NAD (M00115)
* Glutathione biosynthesis, glutamate => glutathione (M00118)
* Coenzyme A biosynthesis, pantothenate => CoA (M00120)
* Biotin biosynthesis, pimeloyl-ACP/CoA => biotin (M00123)
* Lipoic acid biosynthesis, plants and bacteria, octanoyl-ACP => dihydrolipoyl-E2/H (M00881)
* Molybdenum cofactor biosynthesis, GTP => molybdenum cofactor (M00880)
